One subsystem of 947_or_mb1_mdr_rdr_dp_mb2_lib_bz_fix (JorgeAEP/JorgeEspejel_MasterThesis), a genome-scale metabolic model of an organism or community that the file does not name: 18 reactions and 21 genes.
The model file names no subsystems; reactions are grouped by the subsystem or pathway that their identifiers have in BiGG, VMH, KEGG or MetaCyc, so a group may be only a fragment of its pathway.

- Allantoate + H2O <-> (-)-Ureidoglycolate + Urea in the cytosol. Allantoate amidinohydrolase  reversible (EC 3.5.3.4), no gene assigned.
- ATP + Alpha-D-Ribose 5-phosphate <-> AMP + H+ + 5-Phospho-alpha-D-ribose 1-diphosphate in the cytosol. Phosphoribosylpyrophosphate synthetase (EC 2.7.6.1), encoded by BCAAOG_01585.
- ATP + 5-Phospho-alpha-D-ribose 1-diphosphate -> Diphosphate + 1-(5-Phosphoribosyl)-ATP in the cytosol. ATP phosphoribosyltransferase (EC 2.4.2.17), encoded by BCAAOG_00765 or BCAAOG_01785.
- H2O + 1-(5-Phosphoribosyl)-ATP -> H+ + Diphosphate + 1-(5-Phosphoribosyl)-AMP in the cytosol. Phosphoribosyl-ATP pyrophosphatase (EC 3.6.1.31), encoded by BCAAOG_00898 or BCAAOG_02755.
- H2O + 1-(5-Phosphoribosyl)-AMP -> 1-(5-Phosphoribosyl)-5-[(5-phosphoribosylamino)methylideneamino]imidazole-4-carboxamide in the cytosol. Phosphoribosyl-AMP cyclohydrolase (EC 3.5.4.19), encoded by BCAAOG_00898 or BCAAOG_02755.
- 1-(5-Phosphoribosyl)-5-[(5-phosphoribosylamino)methylideneamino]imidazole-4-carboxamide <-> 5-[(5-phospho-1-deoxyribulos-1-ylamino)methylideneamino]-1-(5-phosphoribosyl)imidazole-4-carboxamide in the cytosol. 1-(5-phosphoribosyl)-5-[(5-phosphoribosylamino)methylideneamino)imidazole-4-carboxamide isomerase (EC 5.3.1.16), encoded by BCAAOG_00894 or BCAAOG_03558.
- L-Glutamine + 5-[(5-phospho-1-deoxyribulos-1-ylamino)methylideneamino]-1-(5-phosphoribosyl)imidazole-4-carboxamide -> 5-Amino-1-(5-Phospho-D-ribosyl)imidazole-4-carboxamide + D-erythro-1-(Imidazol-4-yl)glycerol 3-phosphate + L-Glutamate + H+ in the cytosol. Imidazole-glycerol-3-phosphate synthase (EC 2.4.2.-, 4.1.3.-), encoded by BCAAOG_00893 or BCAAOG_00895 or (BCAAOG_00893 and BCAAOG_00895).
- D-erythro-1-(Imidazol-4-yl)glycerol 3-phosphate -> H2O + 3-(Imidazol-4-yl)-2-oxopropyl phosphate in the cytosol. Imidazoleglycerol-phosphate dehydratase (EC 4.2.1.19), encoded by BCAAOG_00891.
- L-Glutamate + 3-(Imidazol-4-yl)-2-oxopropyl phosphate -> 2-Oxoglutarate + L-Histidinol phosphate in the cytosol. Histidinol-phosphate transaminase (EC 2.6.1.9), encoded by BCAAOG_01536.
- H2O + L-Histidinol phosphate -> L-Histidinol + Phosphate in the cytosol. Histidinol-phosphatase (EC 3.1.3.15), encoded by BCAAOG_00891 or BCAAOG_02925.
- H2O + L-Histidinol + 2 NAD+ -> 3 H+ + L-Histidine + 2 NADH in the cytosol. Histidinol dehydrogenase, cytosol (EC 1.1.1.23), encoded by BCAAOG_00766.
- L-Histidine -> Ammonium + Urocanate in the cytosol. Histidase r (EC 4.3.1.3), encoded by BCAAOG_00086.
- H2O + Urocanate -> 4-Imidazolone-5-propanoate in the cytosol. Urocanase (EC 4.2.1.49), encoded by BCAAOG_00088.
- 4-Imidazolone-5-propanoate + H2O -> N-Formimino-L-glutamate in the cytosol. 4 Imidazolone 5 propanoate propionase, encoded by BCAAOG_00085.
- H2O + N-Formimino-L-glutamate -> Formamide + L-Glutamate in the cytosol. N Formimino L glutamate formiminohydrolase, no gene assigned.
- 4-Imidazolone-5-propanoate + H2O -> N-Formimidoyl-L-glutamate in the cytosol. Imidazolonepropionase (EC 3.5.2.7), encoded by BCAAOG_00085 or BCAAOG_00418 or BCAAOG_02459 or BCAAOG_01540.
- N-Formimidoyl-L-glutamate + H2O -> N-Formyl-L-glutamate + Ammonium in the cytosol. N formimino L glutamate inimohydrolase, encoded by BCAAOG_00084.
- H2O + N-Formyl-L-glutamate -> Formate + L-Glutamate in the cytosol. N Formyl L glutamate amidohydrolase, encoded by BCAAOG_00087.

Subsystem: Histidine metabolism